purine nucleobases degradation II (anaerobic) in Diaphorobacter nitroreducens
Subsystem of Diaphorobacter-nitroreducens (paromita98/RECONSTRUCTION-OF-GENOME-SCALE-METABOLIC-MODEL), a genome-scale metabolic model of Diaphorobacter nitroreducens. It holds 17 reactions and 5 genes.

- ATP + Acetate <=> ADP + Acetylphosphate in the cytosol. ATP:acetate phosphotransferase (EC 2.7.2.1), encoded by NZ_CP016278_1_829973_831145.
- Phosphate + Acetyl-CoA <=> CoA + Acetylphosphate in the cytosol. acetyl-CoA:phosphate acetyltransferase (EC 2.3.1.8), no gene assigned.
- NADP + 5-10-Methylenetetrahydrofolate <=> NADPH + 5-10-Methenyltetrahydrofolate in the cytosol. 5,10-methylenetetrahydrofolate:NADP+ oxidoreductase (EC 1.5.1.5), encoded by NZ_CP016278_1_1295448_1296290.
- H2O + 5-10-Methenyltetrahydrofolate <=> H+ + 10-Formyltetrahydrofolate in the cytosol. 5,10-Methenyltetrahydrofolate 5-hydrolase(decyclizing) (EC 3.5.4.9), encoded by NZ_CP016278_1_1295448_1296290.
- H2O + 10-Formyltetrahydrofolate => H+ + Formate + Tetrahydrofolate in the cytosol. 10-Formyltetrahydrofolate amidohydrolase (EC 3.5.1.10), no gene assigned.
- H2O + Glycine + 5-10-Methylenetetrahydrofolate <=> L-Serine + Tetrahydrofolate in the cytosol. 5,10-Methylenetetrahydrofolate:glycine hydroxymethyltransferase (EC 2.1.2.1), encoded by NZ_CP016278_1_657454_656216.
- L-Serine => Pyruvate + NH3 in the cytosol. L-serine ammonia-lyase (EC 4.3.1.19, 4.2.1.16), encoded by NZ_CP016278_1_3143485_3144396.
- H+ + CO2 + Acetyl-CoA + 2 Reducedferredoxin <=> Pyruvate + CoA + 2 Oxidizedferredoxin in the cytosol. pyruvate ferredoxin oxidoreductase (EC 1.2.7.1, 1.2.7.2), no gene assigned.
- 2 H+ + Pyruvate + CoA + FMN => CO2 + Acetyl-CoA + FMNH2 in the cytosol. PDH2 (EC 1.2.7.1, 1.2.7.2), no gene assigned.
- CoA + 2-Oxobutyrate + 2 Oxidizedferredoxin => H+ + CO2 + Propionyl-CoA + 2 Reducedferredoxin in the cytosol. 2-oxobutanoate:ferredoxin 2-oxidoreductase (CoA-propionylating) (EC 1.2.7.1, 1.2.7.2), no gene assigned.
- L-Serine <=> H2O + Dehydroalanine in the cytosol. L-Serine hydro-lyase (deaminating) (EC 4.3.1.17, 4.2.1.13), encoded by NZ_CP016278_1_3143485_3144396.
- H2O + Dehydroalanine => Pyruvate + NH3 in the cytosol. 2-Aminoacrylate aminohydrolase (EC 4.3.1.17, 4.2.1.13), encoded by NZ_CP016278_1_3143485_3144396.
- L-Serine + H4MPT => H2O + Glycine + 5,10-Methylenetetrahydromethanopterin in the cytosol. 5,10-methylenetetrahydromethanopterin:glycine hydroxymethyltransferase (EC 2.1.2.1), encoded by NZ_CP016278_1_657454_656216.
- Glycine + 5-Formiminotetrahydrofolate <=> Tetrahydrofolate + Formiminoglycine in the cytosol. 5-Formiminotetrahydrofolate:glycine N-formiminotransferase (EC 2.1.2.4), no gene assigned.
- H2O + H+ + Guanine => NH3 + XAN in the cytosol. Guanine aminohydrolase (EC 3.5.4.3), encoded by NZ_CP016278_1_2092509_2091256.
- 2 H+ + 5-Formiminotetrahydrofolate => NH3 + 5-10-Methenyltetrahydrofolate in the cytosol. 5-Formiminotetrahydrofolate ammonia-lyase (cyclizing) (EC 4.3.1.4), no gene assigned.
- H2O + Aminoimidazole <=> H+ + NH3 + Imidazolone in the cytosol. 4-aminoimidazole aminohydrolase (EC 3.5.4.8), no gene assigned.